A KEGG organism pathway
Organism: Dickeya aquatica (Prokaryotes > Bacteria > Enterobacteria > Dickeya) (part 4 of 9)
Derived from the reference map by orthology, which does not show that the pathway is active here.

## Reaction sequence 31
(2) Citrate <=> cis-Aconitate. Reaction R01325 (DAQ1742_01536, acnB), as in step 2 of reaction sequence 6.
(3) cis-Aconitate <=> Isocitrate. Reaction R01900 (DAQ1742_01536, acnB), as in step 2 of reaction sequence 6.
(4) Isocitrate <=> Glyoxylate. Isocitrate <=> Succinate + Glyoxylate (R00479, EC 4.1.3.1). Catalysed by isocitrate/methylisocitrate lyase: aceA (DAQ1742_04004).
(5) Acetyl-CoA + Glyoxylate <=> (S)-Malate. (S)-Malate + CoA <=> Acetyl-CoA + H2O + Glyoxylate (R00472, EC 2.3.3.9). Catalysed by malate synthase: aceB (DAQ1742_04005).
(6) (S)-Malate <=> Oxaloacetate. Reaction R00342 (mdh), as in step 10 of reaction sequence 6.

## Reaction sequence 32
(1) UDP-glucose <=> UDP-glucuronate. UDP-glucose + H2O + 2 NAD+ <=> UDP-glucuronate + 2 NADH + 2 H+ (R00286, EC 1.1.1.22). Catalysed by UDPglucose 6-dehydrogenase: ugd (DAQ1742_02929).
(2) UDP-glucuronate <=> UDP-L-Ara4O. UDP-glucuronate + NAD+ <=> UDP-L-Ara4O + CO2 + NADH + H+ (R07658, EC 1.1.1.305). Catalysed by UDP-4-amino-4-deoxy-L-arabinose formyltransferase / UDP-glucuronic acid dehydrogenase (UDP-4-keto-hexauronic acid decarboxylating): arnA (DAQ1742_04456).
(3) UDP-L-Ara4O <=> UDP-L-Ara4N. UDP-L-Ara4O + L-Glutamate <=> UDP-L-Ara4N + 2-Oxoglutarate (R07659, EC 2.6.1.87). Catalysed by UDP-4-amino-4-deoxy-L-arabinose-oxoglutarate aminotransferase: arnB (DAQ1742_04458).
(4) UDP-L-Ara4N <=> UDP-L-Ara4FN. 10-Formyltetrahydrofolate + UDP-L-Ara4N <=> Tetrahydrofolate + UDP-L-Ara4FN (R07660, EC 2.1.2.13). Catalysed by UDP-4-amino-4-deoxy-L-arabinose formyltransferase / UDP-glucuronic acid dehydrogenase (UDP-4-keto-hexauronic acid decarboxylating): arnA.
(5) UDP-L-Ara4FN <=> Undecaprenyl phosphate alpha-L-Ara4FN. UDP-L-Ara4FN + di-trans,poly-cis-Undecaprenyl phosphate <=> Undecaprenyl phosphate alpha-L-Ara4FN + UDP (R07661, EC 2.4.2.53). Catalysed by undecaprenyl-phosphate 4-deoxy-4-formamido-L-arabinose transferase: arnC (DAQ1742_04457).
(6) Undecaprenyl phosphate alpha-L-Ara4FN <=> Undecaprenyl phosphate alpha-L-Ara4N. Undecaprenyl phosphate alpha-L-Ara4FN + H2O <=> Undecaprenyl phosphate alpha-L-Ara4N + Formate (R07662, EC 3.5.1.-). Catalysed by undecaprenyl phosphate-alpha-L-ara4FN deformylase: arnD (DAQ1742_04455).

## Reaction sequence 33
(1) UDP <=> dUDP. Reaction R02018 (nrdA, nrdB), as in step 7 of reaction sequence 20.
(2) dUDP <=> dUTP. Reaction R02331 (ndk), as in step 8 of reaction sequence 20.
(3) dUTP <=> dUMP. dUTP + H2O <=> dUMP + Diphosphate (R02100, EC 3.6.1.23). Catalysed by dUTP diphosphatase: dut (DAQ1742_00213).
(4) dUMP <=> dTMP. dUMP + 5,10-Methylenetetrahydrofolate <=> Dihydrofolate + dTMP (R02101, EC 2.1.1.45). Catalysed by thymidylate synthase: thyA (DAQ1742_03358).
(5) dTMP <=> dTDP. ATP + dTMP <=> ADP + dTDP (R02094, EC 2.7.4.9). Catalysed by dTMP kinase: tmk (DAQ1742_02836).
(6) dTDP <=> dTTP. ATP + dTDP <=> ADP + dTTP (R02093, EC 2.7.4.6). Catalysed by nucleoside-diphosphate kinase: ndk.

## Reaction sequence 34
(1) L-Glutamate <=> N-Acetyl-L-glutamate. Acetyl-CoA + L-Glutamate <=> CoA + N-Acetyl-L-glutamate (R00259, EC 2.3.1.1). Catalysed by amino-acid N-acetyltransferase: argA (DAQ1742_03352).
(2) N-Acetyl-L-glutamate <=> N-Acetyl-L-glutamate 5-phosphate. ATP + N-Acetyl-L-glutamate <=> ADP + N-Acetyl-L-glutamate 5-phosphate (R02649, EC 2.7.2.8). Catalysed by acetylglutamate kinase: argB (DAQ1742_00251).
(3) N-Acetyl-L-glutamate 5-phosphate <=> N-Acetyl-L-glutamate 5-semialdehyde. N-Acetyl-L-glutamate 5-semialdehyde + Orthophosphate + NADP+ <=> N-Acetyl-L-glutamate 5-phosphate + NADPH + H+ (R03443, EC 1.2.1.38). Catalysed by N-acetyl-gamma-glutamyl-phosphate reductase: argC (DAQ1742_00250).
(4) N-Acetyl-L-glutamate 5-semialdehyde <=> N-Acetylornithine. N-Acetylornithine + 2-Oxoglutarate <=> N-Acetyl-L-glutamate 5-semialdehyde + L-Glutamate (R02283, EC 2.6.1.11). Catalysed by acetylornithine/N-succinyldiaminopimelate aminotransferase: argD.
(5) N-Acetylornithine <=> L-Ornithine. N-Acetylornithine + H2O <=> Acetate + L-Ornithine (R00669, EC 3.5.1.16). Catalysed by acetylornithine deacetylase: argE (DAQ1742_00249).

## Reaction sequence 35
(1) IMP <=> Xanthosine 5'-phosphate. IMP + NAD+ + H2O <=> Xanthosine 5'-phosphate + NADH + H+ (R01130, EC 1.1.1.205). Catalysed by IMP dehydrogenase: guaB (DAQ1742_01116).
(2) Xanthosine 5'-phosphate <=> GMP. ATP + Xanthosine 5'-phosphate + Ammonia <=> AMP + Diphosphate + GMP (R01230, EC 6.3.5.2). Catalysed by GMP synthase (glutamine-hydrolysing): guaA (DAQ1742_01117), DAQ1742_01385. Alternatively: ATP + Xanthosine 5'-phosphate + L-Glutamine + H2O <=> AMP + Diphosphate + GMP + L-Glutamate (R01231, EC 6.3.5.2). Catalysed by GMP synthase (glutamine-hydrolysing): guaA, DAQ1742_01385.
(3) GMP <=> GDP. ATP + GMP <=> ADP + GDP (R00332, EC 2.7.4.8). Catalysed by guanylate kinase: gmk (DAQ1742_00042).
(4) GDP <=> GTP. ATP + GDP <=> ADP + GTP (R00330, EC 2.7.4.6). Catalysed by nucleoside-diphosphate kinase: ndk.

## Reaction sequence 36
(1) UMP <=> UDP. ATP + UMP <=> ADP + UDP (R00158, EC 2.7.4.22). Catalysed by uridylate kinase: pyrH (DAQ1742_03323).
(2) UDP <=> UTP. ATP + UDP <=> ADP + UTP (R00156, EC 2.7.4.6). Catalysed by nucleoside-diphosphate kinase: ndk.
(3) UTP <=> CTP. ATP + UTP + Ammonia <=> ADP + Orthophosphate + CTP (R00571, EC 6.3.4.2). Catalysed by CTP synthase: pyrG (DAQ1742_03549). Alternatively: ATP + UTP + L-Glutamine + H2O <=> ADP + Orthophosphate + CTP + L-Glutamate (R00573, EC 6.3.4.2). Catalysed by CTP synthase: pyrG.
(4) CTP <=> CDP. ATP + CDP <=> ADP + CTP (R00570, EC 2.7.4.6). Catalysed by nucleoside-diphosphate kinase: ndk.

## Reaction sequence 37
(1) D-Glucuronate <=> D-Fructuronate (R01482, EC 5.3.1.12). Catalysed by glucuronate isomerase: uxaC (DAQ1742_00614).
(2) D-Fructuronate <=> D-Mannonate. D-Mannonate + NAD+ <=> D-Fructuronate + NADH + H+ (R02454, EC 1.1.1.57). Catalysed by fructuronate reductase: uxuB (DAQ1742_00782).
(3) D-Mannonate <=> 2-Dehydro-3-deoxy-D-gluconate. D-Mannonate <=> 2-Dehydro-3-deoxy-D-gluconate + H2O (R05606, EC 4.2.1.8). Catalysed by mannonate dehydratase: uxuA (DAQ1742_00069).
(4) 2-Dehydro-3-deoxy-D-gluconate <=> 2-Dehydro-3-deoxy-6-phospho-D-gluconate. ATP + 2-Dehydro-3-deoxy-D-gluconate <=> ADP + 2-Dehydro-3-deoxy-6-phospho-D-gluconate (R01541, EC 2.7.1.45). Catalysed by 2-dehydro-3-deoxygluconokinase: kdgK (DAQ1742_00101).
(5) 2-Dehydro-3-deoxy-6-phospho-D-gluconate <=> Pyruvate + D-Glyceraldehyde 3-phosphate. 2-Dehydro-3-deoxy-6-phospho-D-gluconate <=> D-Glyceraldehyde 3-phosphate + Pyruvate (R05605, EC 4.1.2.14). Catalysed by 2-dehydro-3-deoxyphosphogluconate aldolase / (4S)-4-hydroxy-2-oxoglutarate aldolase: kdgA (DAQ1742_02294).

## Reaction sequence 38
(1) Sedoheptulose 7-phosphate <=> D-glycero-beta-D-manno-Heptose 7-phosphate (R05645, EC 5.3.1.28). Catalysed by D-sedoheptulose 7-phosphate isomerase: lpcA (DAQ1742_03463).
(2) D-glycero-beta-D-manno-Heptose 7-phosphate <=> D-glycero-beta-D-manno-Heptose 1,7-bisphosphate. ATP + D-glycero-beta-D-manno-Heptose 7-phosphate <=> ADP + D-glycero-beta-D-manno-Heptose 1,7-bisphosphate (R05646, EC 2.7.1.167). Catalysed by D-beta-D-heptose 7-phosphate kinase / D-beta-D-heptose 1-phosphate adenosyltransferase: rfaE (DAQ1742_03570).
(3) D-glycero-beta-D-manno-Heptose 1,7-bisphosphate <=> D-glycero-beta-D-manno-Heptose 1-phosphate. D-glycero-beta-D-manno-Heptose 1,7-bisphosphate + H2O <=> D-glycero-beta-D-manno-Heptose 1-phosphate + Orthophosphate (R05647, EC 3.1.3.82). Catalysed by D-glycero-D-manno-heptose 1,7-bisphosphate phosphatase: gmhB (DAQ1742_03515).
(4) D-glycero-beta-D-manno-Heptose 1-phosphate <=> ADP-D-glycero-beta-D-manno-heptose. ATP + D-glycero-beta-D-manno-Heptose 1-phosphate <=> Diphosphate + ADP-D-glycero-beta-D-manno-heptose (R05644, EC 2.7.7.70). Catalysed by D-beta-D-heptose 7-phosphate kinase / D-beta-D-heptose 1-phosphate adenosyltransferase: rfaE.
(5) ADP-D-glycero-beta-D-manno-heptose <=> ADP-L-glycero-beta-D-manno-heptose (R05176, EC 5.1.3.20). Catalysed by ADP-L-glycero-D-manno-heptose 6-epimerase: rfaD (DAQ1742_00232).

## Reaction sequence 39
(1) L-Histidine <=> Urocanate. L-Histidine <=> Urocanate + Ammonia (R01168, EC 4.3.1.3). Catalysed by histidine ammonia-lyase: hutH (DAQ1742_01179).
(2) Urocanate <=> 4-Imidazolone-5-propanoate. 4-Imidazolone-5-propanoate <=> Urocanate + H2O (R02914, EC 4.2.1.49). Catalysed by urocanate hydratase: hutU (DAQ1742_01180).
(3) 4-Imidazolone-5-propanoate <=> N-Formimino-L-glutamate. 4-Imidazolone-5-propanoate + H2O <=> N-Formimino-L-glutamate (R02288, EC 3.5.2.7). Catalysed by imidazolonepropionase: hutI (DAQ1742_01173).
(4) N-Formimino-L-glutamate <=> N-Formyl-L-glutamate. N-Formimino-L-glutamate + H2O <=> N-Formyl-L-glutamate + Ammonia (R02286, EC 3.5.3.13). Catalysed by formimidoylglutamate deiminase: DAQ1742_01174.
(5) N-Formyl-L-glutamate <=> L-Glutamate. N-Formyl-L-glutamate + H2O <=> Formate + L-Glutamate (R00525, EC 3.5.1.68). Catalysed by N-formylglutamate deformylase: DAQ1742_01172.

## Reaction sequence 40
(1) L-Aspartate <=> Iminoaspartate. L-Aspartate + Oxygen <=> Iminoaspartate + Hydrogen peroxide (R00481, EC 1.4.3.16). Catalysed by L-aspartate oxidase: nadB (DAQ1742_01044).
(2) Iminoaspartate <=> Quinolinate. Quinolinate + 2 H2O + Orthophosphate <=> Iminoaspartate + Glycerone phosphate (R04292, EC 2.5.1.72). Catalysed by quinolinate synthase: nadA (DAQ1742_02963).
(3) Quinolinate <=> Nicotinate D-ribonucleotide. Nicotinate D-ribonucleotide + Diphosphate + CO2 <=> Quinolinate + 5-Phospho-alpha-D-ribose 1-diphosphate (R03348, EC 2.4.2.19). Catalysed by nicotinate-nucleotide pyrophosphorylase (carboxylating): nadC (DAQ1742_03800).
(4) Nicotinate D-ribonucleotide <=> Deamino-NAD+. ATP + Nicotinate D-ribonucleotide <=> Diphosphate + Deamino-NAD+ (R03005, EC 2.7.7.1, 2.7.7.18). Catalysed by nicotinate-nucleotide adenylyltransferase: nadD (DAQ1742_03046); HTH-type transcriptional regulator, transcriptional repressor of NAD biosynthesis genes: nadR (DAQ1742_00556).
(5) Deamino-NAD+ <=> NAD+. ATP + Deamino-NAD+ + Ammonia <=> AMP + Diphosphate + NAD+ (R00189, EC 6.3.1.5). Catalysed by NAD+ synthase: nadE (DAQ1742_02468).

## Reaction sequence 41
(1) L-Valine <=> 3-Methyl-2-oxobutanoic acid. Reaction R01214 (DAQ1742_02416, ilvE), as in step 5 of reaction sequence 7.
(2) 3-Methyl-2-oxobutanoic acid <=> 2-Dehydropantoate. 5,10-Methylenetetrahydrofolate + 3-Methyl-2-oxobutanoic acid + H2O <=> Tetrahydrofolate + 2-Dehydropantoate (R01226, EC 2.1.2.11). Catalysed by 3-methyl-2-oxobutanoate hydroxymethyltransferase: panB (DAQ1742_01006).
(3) 2-Dehydropantoate <=> (R)-Pantoate. (R)-Pantoate + NADP+ <=> 2-Dehydropantoate + NADPH + H+ (R02472, EC 1.1.1.169). Catalysed by 2-dehydropantoate 2-reductase: panE (DAQ1742_03225).
(4) New starting compound: L-Aspartate <=> beta-Alanine. L-Aspartate <=> beta-Alanine + CO2 (R00489, EC 4.1.1.11). Catalysed by aspartate 1-decarboxylase: panD (DAQ1742_01004).
(5) (R)-Pantoate + beta-Alanine <=> Pantothenate. ATP + (R)-Pantoate + beta-Alanine <=> AMP + Diphosphate + Pantothenate (R02473, EC 6.3.2.1). Catalysed by pantoate--beta-alanine ligase: panC (DAQ1742_01005).

## Reaction sequence 42
(1) Pantothenate <=> D-4'-Phosphopantothenate. ATP + Pantothenate <=> ADP + D-4'-Phosphopantothenate (R03018, EC 2.7.1.33). Catalysed by type I pantothenate kinase: coaA (DAQ1742_00279).
(2) D-4'-Phosphopantothenate <=> (R)-4'-Phosphopantothenoyl-L-cysteine. CTP + D-4'-Phosphopantothenate + L-Cysteine <=> CMP + Diphosphate + (R)-4'-Phosphopantothenoyl-L-cysteine (R04231, EC 6.3.2.5). Catalysed by phosphopantothenoylcysteine decarboxylase / phosphopantothenate---cysteine ligase: dfp (DAQ1742_00214).
(3) (R)-4'-Phosphopantothenoyl-L-cysteine <=> Pantetheine 4'-phosphate. (R)-4'-Phosphopantothenoyl-L-cysteine <=> Pantetheine 4'-phosphate + CO2 (R03269, EC 4.1.1.36). Catalysed by phosphopantothenoylcysteine decarboxylase / phosphopantothenate---cysteine ligase: dfp.
(4) Pantetheine 4'-phosphate <=> Dephospho-CoA. ATP + Pantetheine 4'-phosphate <=> Diphosphate + Dephospho-CoA (R03035, EC 2.7.7.3). Catalysed by pantetheine-phosphate adenylyltransferase: coaD (DAQ1742_00220).
(5) Dephospho-CoA <=> CoA. ATP + Dephospho-CoA <=> ADP + CoA (R00130, EC 2.7.1.24). Catalysed by dephospho-CoA kinase: coaE (DAQ1742_03805).

## Reaction sequence 43
(1) Pimeloyl-[acyl-carrier protein] <=> 8-Amino-7-oxononanoate. Pimeloyl-[acyl-carrier protein] + L-Alanine <=> 8-Amino-7-oxononanoate + Acyl-carrier protein + CO2 (R10124, EC 2.3.1.47). Catalysed by 8-amino-7-oxononanoate synthase: bioF (DAQ1742_01613).
(2) New starting compound: Pimeloyl-CoA <=> 8-Amino-7-oxononanoate. Pimeloyl-CoA + L-Alanine <=> 8-Amino-7-oxononanoate + CoA + CO2 (R03210, EC 2.3.1.47). Catalysed by 8-amino-7-oxononanoate synthase: bioF.
(3) 8-Amino-7-oxononanoate <=> 7,8-Diaminononanoate. S-Adenosyl-L-methionine + 8-Amino-7-oxononanoate <=> S-Adenosyl-4-methylthio-2-oxobutanoate + 7,8-Diaminononanoate (R03231, EC 2.6.1.62). Catalysed by adenosylmethionine---8-amino-7-oxononanoate aminotransferase: bioA (DAQ1742_01611).
(4) 7,8-Diaminononanoate <=> Dethiobiotin. ATP + 7,8-Diaminononanoate + CO2 <=> ADP + Orthophosphate + Dethiobiotin (R03182, EC 6.3.3.3). Catalysed by dethiobiotin synthetase: bioD (DAQ1742_01615), ynfK (DAQ1742_02186).
(5) Dethiobiotin <=> Biotin. Dethiobiotin + Sulfur donor + 2 S-Adenosyl-L-methionine + 2 e- + 2 H+ <=> Biotin + 2 L-Methionine + 2 5'-Deoxyadenosine (R01078, EC 2.8.1.6). Catalysed by biotin synthase: bioB (DAQ1742_01612).

## Reaction sequence 44
(1) Ascorbate <=> L-Ascorbate 6-phosphate. Protein N(pi)-phospho-L-histidine + Ascorbate <=> Protein histidine + L-Ascorbate 6-phosphate (R07671, EC 2.7.1.194). Catalysed by ascorbate PTS system EIIA or EIIAB component: ulaC (DAQ1742_04086); ascorbate PTS system EIIB component: ulaA (DAQ1742_04087); ascorbate PTS system EIIC component: ulaA (DAQ1742_04087), sgaT (DAQ1742_02161).
(2) L-Ascorbate 6-phosphate <=> 3-Dehydro-L-gulonate 6-phosphate. L-Ascorbate 6-phosphate + H2O <=> 3-Dehydro-L-gulonate 6-phosphate (R07677, EC 3.1.1.-). Catalysed by L-ascorbate 6-phosphate lactonase: ulaG (DAQ1742_04089).
(3) 3-Dehydro-L-gulonate 6-phosphate <=> L-Xylulose 5-phosphate. 3-Dehydro-L-gulonate 6-phosphate + H+ <=> L-Xylulose 5-phosphate + CO2 (R07125, EC 4.1.1.85). Catalysed by 3-dehydro-L-gulonate-6-phosphate decarboxylase: sgbH (DAQ1742_04084).
(4) L-Xylulose 5-phosphate <=> L-Ribulose 5-phosphate. L-Ribulose 5-phosphate <=> L-Xylulose 5-phosphate (R03244, EC 5.1.3.22). Catalysed by L-ribulose-5-phosphate 3-epimerase: sgbU (DAQ1742_04091).
(5) L-Ribulose 5-phosphate <=> D-Xylulose 5-phosphate (R05850, EC 5.1.3.4). Catalysed by L-ribulose-5-phosphate 4-epimerase: araD (DAQ1742_02704), ulaF (DAQ1742_04085).

## Reaction sequence 45
(1) D-Galacturonate <=> D-Tagaturonate (R01983, EC 5.3.1.12). Catalysed by glucuronate isomerase: uxaC.
(2) D-Tagaturonate <=> D-Altronate. D-Altronate + NAD+ <=> D-Tagaturonate + NADH + H+ (R02555, EC 1.1.1.58). Catalysed by tagaturonate reductase: uxaB (DAQ1742_00615).
(3) D-Altronate <=> 2-Dehydro-3-deoxy-D-gluconate. D-Altronate <=> 2-Dehydro-3-deoxy-D-gluconate + H2O (R01540, EC 4.2.1.7). Catalysed by altronate hydrolase: uxaA (DAQ1742_00616).
(4) 2-Dehydro-3-deoxy-D-gluconate <=> 2-Dehydro-3-deoxy-6-phospho-D-gluconate. Reaction R01541 (kdgK), as in step 4 of reaction sequence 37.
(5) 2-Dehydro-3-deoxy-6-phospho-D-gluconate <=> Pyruvate + D-Glyceraldehyde 3-phosphate. Reaction R05605 (kdgA), as in step 5 of reaction sequence 37.

## Reaction sequence 46
(1) GTP <=> (8S)-3',8-Cyclo-7,8-dihydroguanosine 5'-triphosphate. GTP + S-Adenosyl-L-methionine + Reduced acceptor <=> (8S)-3',8-Cyclo-7,8-dihydroguanosine 5'-triphosphate + 5'-Deoxyadenosine + L-Methionine + Acceptor (R09394, EC 4.1.99.22). Catalysed by GTP 3',8-cyclase: moaA (DAQ1742_01633).
(2) (8S)-3',8-Cyclo-7,8-dihydroguanosine 5'-triphosphate <=> Precursor Z. (8S)-3',8-Cyclo-7,8-dihydroguanosine 5'-triphosphate + H2O <=> Precursor Z + Diphosphate (R11372, EC 4.6.1.17). Catalysed by cyclic pyranopterin monophosphate synthase: moaC (DAQ1742_01635).
(3) Precursor Z <=> Molybdopterin. Precursor Z + 2 Thiocarboxy-[sulfur-carrier protein] <=> Molybdopterin + 2 Sulfur-carrier protein (R09395, EC 2.8.1.12). Catalysed by molybdopterin synthase catalytic subunit: moaE (DAQ1742_01637).
(4) Molybdopterin <=> Adenylated molybdopterin. ATP + Molybdopterin <=> Diphosphate + Adenylated molybdopterin (R09726, EC 2.7.7.75). Catalysed by molybdopterin adenylyltransferase: moaB (DAQ1742_01634); molybdopterin adenylyltransferase: mog (DAQ1742_03890).
(5) Adenylated molybdopterin <=> Molybdoenzyme molybdenum cofactor. Adenylated molybdopterin + Molybdate <=> Molybdoenzyme molybdenum cofactor + AMP + H2O (R09735, EC 2.10.1.1). Catalysed by molybdopterin molybdotransferase: moeA (DAQ1742_01603).

## Reaction sequence 47
(1) IMP <=> N6-(1,2-Dicarboxyethyl)-AMP. GTP + IMP + L-Aspartate <=> GDP + Orthophosphate + N6-(1,2-Dicarboxyethyl)-AMP (R01135, EC 6.3.4.4). Catalysed by adenylosuccinate synthase: purA (DAQ1742_03939).
(2) N6-(1,2-Dicarboxyethyl)-AMP <=> AMP. N6-(1,2-Dicarboxyethyl)-AMP <=> Fumarate + AMP (R01083, EC 4.3.2.2). Catalysed by adenylosuccinate lyase: purB, DAQ1742_04227.
(3) AMP <=> ADP. ATP + AMP <=> 2 ADP (R00127, EC 2.7.4.3). Catalysed by adenylate kinase: adk (DAQ1742_03129).
(4) ADP <=> ATP. ATP + NDP <=> ADP + Nucleoside triphosphate (R00331, EC 2.7.4.6). Catalysed by nucleoside-diphosphate kinase: ndk.

## Reaction sequence 48
(1) D-Ribulose 5-phosphate <=> D-Arabinose 5-phosphate. D-Arabinose 5-phosphate <=> D-Ribulose 5-phosphate (R01530, EC 5.3.1.13). Catalysed by arabinose-5-phosphate isomerase: kdsD (DAQ1742_00385).
(2) D-Arabinose 5-phosphate <=> 3-Deoxy-D-manno-octulosonate 8-phosphate. 3-Deoxy-D-manno-octulosonate 8-phosphate + Orthophosphate <=> Phosphoenolpyruvate + D-Arabinose 5-phosphate + H2O (R03254, EC 2.5.1.55). Catalysed by 2-dehydro-3-deoxyphosphooctonate aldolase (KDO 8-P synthase): kdsA (DAQ1742_02145).
(3) 3-Deoxy-D-manno-octulosonate 8-phosphate <=> 3-Deoxy-D-manno-octulosonate. 3-Deoxy-D-manno-octulosonate 8-phosphate + H2O <=> 3-Deoxy-D-manno-octulosonate + Orthophosphate (R03350, EC 3.1.3.45). Catalysed by 3-deoxy-D-manno-octulosonate 8-phosphate phosphatase (KDO 8-P phosphatase): kdsC (DAQ1742_00384).
(4) 3-Deoxy-D-manno-octulosonate <=> CMP-3-deoxy-D-manno-octulosonate. CTP + 3-Deoxy-D-manno-octulosonate <=> Diphosphate + CMP-3-deoxy-D-manno-octulosonate (R03351, EC 2.7.7.38). Catalysed by 3-deoxy-manno-octulosonate cytidylyltransferase (CMP-KDO synthetase): kdsB (DAQ1742_02116).

## Reaction sequence 49
(1) Glycine + Lipoylprotein <=> [Protein]-S8-aminomethyldihydrolipoyllysine + CO2 (R03425, EC 1.4.4.2). Catalysed by glycine cleavage system P protein (glycine dehydrogenase): gcvP (DAQ1742_00737).
(2) [Protein]-S8-aminomethyldihydrolipoyllysine + Tetrahydrofolate <=> Dihydrolipoylprotein + 5,10-Methylenetetrahydrofolate + Ammonia (R04125, EC 2.1.2.10). Catalysed by glycine cleavage system T protein (aminomethyltransferase): gcvT (DAQ1742_00735).
(3) Dihydrolipoylprotein <=> Lipoylprotein. Dihydrolipoylprotein + NAD+ <=> Lipoylprotein + NADH + H+ (R03815, EC 1.8.1.4). Catalysed by dihydrolipoyl dehydrogenase: lpd.
(4) From the substrate of step 2: Glycine + Tetrahydrofolate <=> Ammonia + 5,10-Methylenetetrahydrofolate. Glycine + Tetrahydrofolate + NAD+ <=> 5,10-Methylenetetrahydrofolate + Ammonia + CO2 + NADH + H+ (R01221, EC 1.4.1.27). Catalysed by glycine cleavage system P protein (glycine dehydrogenase): gcvP; dihydrolipoyl dehydrogenase: lpd; glycine cleavage system T protein (aminomethyltransferase): gcvT; glycine cleavage system H protein: gcvH (DAQ1742_00736).

## Reaction sequence 50
(1) D-Galactose <=> alpha-D-Galactose (R10619, EC 5.1.3.3). Catalysed by aldose 1-epimerase: galM (DAQ1742_02952).
(2) alpha-D-Galactose <=> alpha-D-Galactose 1-phosphate. ATP + alpha-D-Galactose <=> ADP + alpha-D-Galactose 1-phosphate (R01092, EC 2.7.1.6). Catalysed by galactokinase: galK (DAQ1742_02951).
(3) alpha-D-Galactose 1-phosphate + UDP-glucose <=> UDP-alpha-D-galactose + D-Glucose 1-phosphate. UDP-glucose + alpha-D-Galactose 1-phosphate <=> D-Glucose 1-phosphate + UDP-alpha-D-galactose (R00955, EC 2.7.7.12). Catalysed by UDPglucose--hexose-1-phosphate uridylyltransferase: galT (DAQ1742_02950).
(4) UDP-alpha-D-galactose <=> UDP-glucose. UDP-glucose <=> UDP-alpha-D-galactose (R00291, EC 5.1.3.2). Catalysed by UDP-glucose 4-epimerase: DAQ1742_00761, galE (DAQ1742_02949).

## Reaction sequence 51
(1) 3-Methyl-2-oxobutanoic acid + Acetyl-CoA <=> alpha-Isopropylmalate. alpha-Isopropylmalate + CoA <=> Acetyl-CoA + 3-Methyl-2-oxobutanoic acid + H2O (R01213, EC 2.3.3.13). Catalysed by 2-isopropylmalate synthase: leuA (DAQ1742_03835).
(2) alpha-Isopropylmalate => (2R,3S)-3-Isopropylmalate. alpha-Isopropylmalate <=> 2-Isopropylmaleate + H2O (R03968, EC 4.2.1.33). Catalysed by 3-isopropylmalate/(R)-2-methylmalate dehydratase large subunit: leuC (DAQ1742_03837); 3-isopropylmalate/(R)-2-methylmalate dehydratase small subunit: leuD (DAQ1742_03838). Then: (2R,3S)-3-Isopropylmalate <=> 2-Isopropylmaleate + H2O (R04001, EC 4.2.1.33). Catalysed by 3-isopropylmalate/(R)-2-methylmalate dehydratase large subunit: leuC; 3-isopropylmalate/(R)-2-methylmalate dehydratase small subunit: leuD.
(3) (2R,3S)-3-Isopropylmalate <=> 4-Methyl-2-oxopentanoate. (2R,3S)-3-Isopropylmalate + NAD+ <=> (2S)-2-Isopropyl-3-oxosuccinate + NADH + H+ (R04426, EC 1.1.1.85). Catalysed by 3-isopropylmalate dehydrogenase: leuB (DAQ1742_03836). Then: 4-Methyl-2-oxopentanoate + CO2 <=> (2S)-2-Isopropyl-3-oxosuccinate (R01652). Non-enzymatic.

## Reaction sequence 52 (genes listed for only part of it)
(1) Acetyl-CoA <=> Malonyl-CoA. ATP + Acetyl-CoA + HCO3- <=> ADP + Orthophosphate + Malonyl-CoA (R00742, EC 6.4.1.2). Catalysed by acetyl-CoA carboxylase, biotin carboxylase subunit: accC (DAQ1742_00347); acetyl-CoA carboxylase carboxyl transferase subunit alpha: accA (DAQ1742_03309); acetyl-CoA carboxylase carboxyl transferase subunit beta: accD (DAQ1742_01325); acetyl-CoA carboxylase biotin carboxyl carrier protein: accB (DAQ1742_00348).
(2) Malonyl-CoA <=> Malonyl-[acyl-carrier protein]. Malonyl-CoA + Acyl-carrier protein <=> CoA + Malonyl-[acyl-carrier protein] (R01626, EC 2.3.1.39). Catalysed by [acyl-carrier-protein] S-malonyltransferase: fabD (DAQ1742_02843).
(3) From the substrate of step 1: Acetyl-CoA <=> Acetyl-[acyl-carrier protein]. Reaction R01624. No gene is listed for this step.
(4) Acetyl-[acyl-carrier protein] + Malonyl-[acyl-carrier protein] <=> Acetoacetyl-[acp]. Reaction R04355 (fabB, DAQ1742_01784, fabF), as in step 1 of reaction sequence 1.
* Alternative to steps 3-4: Acetyl-CoA + Malonyl-[acyl-carrier protein] <=> Acetoacetyl-[acp]. Acetyl-CoA + Malonyl-[acyl-carrier protein] <=> Acetoacetyl-[acp] + CoA + CO2 (R10707, EC 2.3.1.180). Catalysed by 3-oxoacyl-[acyl-carrier-protein] synthase III: fabH (DAQ1742_02844), vfmT (DAQ1742_04326), vfmW (DAQ1742_04329).

## Reaction sequence 53
(1) Pyruvate + Thiamin diphosphate => 2-(alpha-Hydroxyethyl)thiamine diphosphate. Pyruvate + Thiamin diphosphate <=> 2-(alpha-Hydroxyethyl)thiamine diphosphate + CO2 (R00014, EC 1.2.4.1, 2.2.1.6). Catalysed by pyruvate dehydrogenase E1 component: aceE (DAQ1742_03791); acetolactate synthase I/II/III large subunit: budB, ilvI, ilvB, ilvG; acetolactate synthase I/III small subunit: ilvH, ilvN; acetolactate synthase II small subunit: ilvM.
(2) 2-(alpha-Hydroxyethyl)thiamine diphosphate + Enzyme N6-(lipoyl)lysine <=> [Dihydrolipoyllysine-residue acetyltransferase] S-acetyldihydrolipoyllysine + Thiamin diphosphate (R03270, EC 1.2.4.1). Catalysed by pyruvate dehydrogenase E1 component: aceE.
(3) [Dihydrolipoyllysine-residue acetyltransferase] S-acetyldihydrolipoyllysine => Acetyl-CoA + Enzyme N6-(dihydrolipoyl)lysine. Acetyl-CoA + Enzyme N6-(dihydrolipoyl)lysine <=> CoA + [Dihydrolipoyllysine-residue acetyltransferase] S-acetyldihydrolipoyllysine (R02569, EC 2.3.1.12). Catalysed by pyruvate dehydrogenase E2 component (dihydrolipoyllysine-residue acetyltransferase): aceF (DAQ1742_03790).
* Alternative to steps 1-3: Pyruvate <=> Acetyl-CoA. Pyruvate + CoA + NAD+ <=> Acetyl-CoA + CO2 + NADH + H+ (R00209, EC 1.2.1.104). Catalysed by pyruvate dehydrogenase E1 component: aceE; dihydrolipoyl dehydrogenase: lpd; pyruvate dehydrogenase E2 component (dihydrolipoyllysine-residue acetyltransferase): aceF. Alternatively: 2 Reduced ferredoxin + Acetyl-CoA + CO2 + 2 H+ <=> 2 Oxidized ferredoxin + Pyruvate + CoA (R01196, EC 1.2.7.1). Catalysed by pyruvate-ferredoxin/flavodoxin oxidoreductase: nifJ (DAQ1742_00787). Alternatively: Pyruvate + CoA + Oxidized flavodoxin <=> Acetyl-CoA + CO2 + Reduced flavodoxin (R10866, EC 1.2.8.1). Catalysed by pyruvate-ferredoxin/flavodoxin oxidoreductase: nifJ.
(4) Enzyme N6-(dihydrolipoyl)lysine <=> Enzyme N6-(lipoyl)lysine. Reaction R07618 (lpd), as in step 6 of reaction sequence 6.

## Reaction sequence 54
(1) D-Glucose 1-phosphate <=> dTDP-glucose. dTTP + D-Glucose 1-phosphate <=> Diphosphate + dTDP-glucose (R02328, EC 2.7.7.24). Catalysed by glucose-1-phosphate thymidylyltransferase: rrfH (DAQ1742_00755).
(2) dTDP-glucose <=> dTDP-4-oxo-6-deoxy-D-glucose. dTDP-glucose <=> dTDP-4-oxo-6-deoxy-D-glucose + H2O (R06513, EC 4.2.1.46). Catalysed by dTDP-glucose 4,6-dehydratase: rrfG (DAQ1742_00754).
(3) dTDP-4-oxo-6-deoxy-D-glucose <=> dTDP-4-dehydro-beta-L-rhamnose (R06514, EC 5.1.3.13). Catalysed by dTDP-4-dehydrorhamnose 3,5-epimerase: rfbC (DAQ1742_00757).
(4) dTDP-4-dehydro-beta-L-rhamnose <=> dTDP-L-rhamnose. dTDP-L-rhamnose + NADP+ <=> dTDP-4-dehydro-beta-L-rhamnose + NADPH + H+ (R02777, EC 1.1.1.133). Catalysed by dTDP-4-dehydrorhamnose reductase: rfbD (DAQ1742_00756).

## Reaction sequence 55 (genes listed for only part of it)
(1) D-Glucose 1-phosphate <=> UDP-glucose. UTP + D-Glucose 1-phosphate <=> Diphosphate + UDP-glucose (R00289, EC 2.7.7.9). Catalysed by UTP--glucose-1-phosphate uridylyltransferase: galU (DAQ1742_02258), galF (DAQ1742_02928).
(2) UDP-glucose <=> Amylose. Reaction R00292. No gene is listed for this step.
(3) From the substrate of step 1: D-Glucose 1-phosphate <=> ADP-glucose. ATP + D-Glucose 1-phosphate <=> Diphosphate + ADP-glucose (R00948, EC 2.7.7.27). Catalysed by glucose-1-phosphate adenylyltransferase: glgC (DAQ1742_04159).
(4) ADP-glucose <=> Amylose. ADP-glucose + Amylose <=> ADP + Amylose (R02421, EC 2.4.1.21). Catalysed by starch synthase: glgA (DAQ1742_04158).
(5) Amylose <=> Starch (R02110, EC 2.4.1.18). Catalysed by 1,4-alpha-glucan branching enzyme: glgB (DAQ1742_04161).

## Reaction sequence 56
(1) Octanoyl-[acp] <=> [Lipoyl-carrier protein E2]-N6-octanoyl-L-lysine. Octanoyl-[acp] + Lipoyl-carrier protein E2 <=> [Lipoyl-carrier protein E2]-N6-octanoyl-L-lysine + Acyl-carrier protein (R12427, EC 2.3.1.181). Catalysed by lipoyl(octanoyl) transferase: lipB (DAQ1742_03054).
(2) [Lipoyl-carrier protein E2]-N6-octanoyl-L-lysine <=> Enzyme N6-(dihydrolipoyl)lysine. [Lipoyl-carrier protein E2]-N6-octanoyl-L-lysine + [Fe-S] cluster scaffold protein carrying a [4Fe-4S]2+ cluster + 2 S-Adenosyl-L-methionine + 2 Reduced [2Fe-2S] ferredoxin + 8 H+ <=> Enzyme N6-(dihydrolipoyl)lysine + [Fe-S] cluster scaffold protein + 2 Hydrogen sulfide + 4 Fe2+ + 2 L-Methionine + 2 5'-Deoxyadenosine + 2 Oxidized [2Fe-2S] ferredoxin (R12423, EC 2.8.1.8). Catalysed by lipoyl synthase: lipA (DAQ1742_03055).
(3) From the substrate of step 1: Octanoyl-[acp] <=> [Glycine cleavage system H]-N6-octanoyl-L-lysine. Octanoyl-[acp] + Glycine cleavage system H <=> [Glycine cleavage system H]-N6-octanoyl-L-lysine + Acyl-carrier protein (R12428, EC 2.3.1.181). Catalysed by lipoyl(octanoyl) transferase: lipB.
(4) [Glycine cleavage system H]-N6-octanoyl-L-lysine <=> Dihydrolipoylprotein. [Glycine cleavage system H]-N6-octanoyl-L-lysine + [Fe-S] cluster scaffold protein carrying a [4Fe-4S]2+ cluster + 2 S-Adenosyl-L-methionine + 2 Reduced [2Fe-2S] ferredoxin + 8 H+ <=> Dihydrolipoylprotein + [Fe-S] cluster scaffold protein + 2 Hydrogen sulfide + 4 Fe2+ + 2 L-Methionine + 2 5'-Deoxyadenosine + 2 Oxidized [2Fe-2S] ferredoxin (R12424, EC 2.8.1.8). Catalysed by lipoyl synthase: lipA.

## Reaction sequence 57
(1) D-Glucose 1-phosphate <=> dTDP-glucose. Reaction R02328 (rrfH), as in step 1 of reaction sequence 54.
(2) dTDP-glucose <=> dTDP-4-oxo-6-deoxy-D-glucose. Reaction R06513 (rrfG), as in step 2 of reaction sequence 54.

Name of this pathway: Metabolic pathways - Dickeya aquatica
KEGG pathway daq01100
